A KEGG organism pathway
Organism: Halomonas sp. H5 (Prokaryotes > Bacteria > other Gammaproteobacteria > Halomonas)
Projected from a reference pathway through KEGG orthologs, so not all of it need apply to this organism.
Only part of this genome's gene assignments is listed here.

[Genes]
- polA (ACQ1W9_01810): DNA polymerase I [K02335; EC 2.7.7.7]
- ung (ACQ1W9_09050): uracil-DNA glycosylase [K03648; EC 3.2.2.27]
- mutM (ACQ1W9_17380): formamidopyrimidine-DNA glycosylase [K10563; EC 3.2.2.23, 4.2.99.18]
- nth (ACQ1W9_08845): endonuclease III [K10773; EC 3.2.2.-, 4.2.99.18]

Name of this pathway: Base excision repair - Halomonas sp. H5
KEGG pathway hphz03410
Class: Genetic Information Processing > Replication and repair
